Tyrosine, Tryptophan, and Phenylalanine Metabolism in Bacillus subtilis subsp. subtilis str. 168
Subsystem of cl2-2b_transposed_filled_constrained (YahyaFarooqi/AntiGEM), a genome-scale metabolic model of Bacillus subtilis subsp. subtilis str. 168. It holds 12 reactions and 13 genes.
The model file names no subsystems; reactions are grouped by the subsystem or pathway that their identifiers have in BiGG, VMH, KEGG or MetaCyc, so a group may be only a fragment of its pathway.

reaction | equation | compartment | EC | gene rule | PMID
3-deoxy-D-arabino-heptulosonate 7-phosphate synthetase | D-Erythrose 4-phosphate + H2O + Phosphoenolpyruvate → 2-Dehydro-3-deoxy-D-arabino-heptonate 7-phosphate + Phosphate | cytosol | 2.5.1.54 | aroX | -
3-dehydroquinate synthase | 2-Dehydro-3-deoxy-D-arabino-heptonate 7-phosphate → 3-Dehydroquinate + Phosphate | cytosol | 4.2.3.4 | aroB | -
3-dehydroquinate dehydratase, irreversible | 3-Dehydroquinate → 3-Dehydroshikimate + H2O | cytosol | 4.2.1.10 | aroC | -
Shikimate dehydrogenase | 3-Dehydroshikimate + H+ + NADPH → NADP+ + Shikimate | cytosol | 1.1.1.25, 1.1.1.282 | aroE | -
Shikimate kinase | ATP + Shikimate → ADP + H+ + Shikimate 5-phosphate | cytosol | 2.7.1.71 | aroK | -
3-phosphoshikimate 1-carboxyvinyltransferase | Phosphoenolpyruvate + Shikimate 5-phosphate → 5-O-(1-Carboxyvinyl)-3-phosphoshikimate + Phosphate | cytosol | 2.5.1.19 | aroA | -
Chorismate synthase | 5-O-(1-Carboxyvinyl)-3-phosphoshikimate → Chorismate + Phosphate | cytosol | 4.2.3.5 | aroF | -
Chorismate mutase | Chorismate → Prephenate | cytosol | 5.4.99.5 | aroH or thrR or aroX | -
Prephenate dehydrogenase | NAD+ + Prephenate → 3-(4-Hydroxyphenyl)pyruvate + CO2 + NADH | cytosol | 1.3.1.12 | tyrA | -
Tyrosine transaminase | 3-(4-Hydroxyphenyl)pyruvate + L-Glutamate → 2-Oxoglutarate + L-Tyrosine | cytosol | 2.6.1.57, 2.6.1.5, 2.6.1.9, 2.6.1.1 | hisC or hisH | -
Prephenate dehydratase | H+ + Prephenate → CO2 + H2O + Phenylpyruvate | cytosol | 4.2.1.91, 4.2.1.51 | pheA | -
Phenylalanine transaminase | L-Glutamate + Phenylpyruvate → 2-Oxoglutarate + L-Phenylalanine | cytosol | 2.6.1.57, 2.6.1.5, 2.6.1.9, 2.6.1.1 | hisC or hisH | -

Genes: aroX, aroH, thrR, aroF, aroC, aroB, hisC, hisH, tyrA, pheA, aroE, aroK, aroA